1520815.0 (lanl/friendlyNets): Purine metabolism
Organism: Ruminococcaceae bacterium D5
54 reactions and 33 genes.
The model file names no subsystems; reactions are grouped by the subsystem or pathway that their identifiers have in BiGG, VMH, KEGG or MetaCyc, so a group may be only a fragment of its pathway.

- XTP + H2O => XMP + PPi + 2 H+ in the cytosol. XTP pyrophosphohydrolase (EC 3.6.1.-, 3.6.1.19, 3.6.1.66), encoded by SFI50309.1.
- L-Glutamine + H2O + ATP + XMP => PPi + AMP + L-Glutamate + 3 H+ + GMP in the cytosol. Xanthosine-5'-phosphate:L-glutamine amido-ligase (AMP-forming) (EC 6.3.5.2), encoded by SFJ16224.1 or SFJ16224.1.
- GMP + H2O => Guanosine + Phosphate in the cytosol. Guanosine 5'-monophosphate phosphohydrolase (EC 3.1.3.5), encoded by SFJ56139.1.
- Phosphate + Guanosine <=> Guanine + Ribose 1-phosphate in the cytosol. guanosine:phosphate alpha-D-ribosyltransferase (EC 2.4.2.1, 2.4.2.15), encoded by SFJ21227.1.
- PRPP + Guanine => PPi + H+ + GMP in the cytosol. GMP:diphosphate 5-phospho-alpha-D-ribosyltransferase (EC 2.4.2.22, 2.4.2.7, 2.4.2.8), encoded by SFJ38219.1.
- ATP + H+ + GMP <=> ADP + GDP in the cytosol. ATP:GMP phosphotransferase (EC 2.7.4.8), encoded by SFI87561.1.
- Phosphate + Deoxyguanosine <=> Guanine + deoxyribose-1-phosphate in the cytosol. Deoxyguanosine:orthophosphate ribosyltransferase (EC 2.4.2.1, 2.4.2.4), encoded by SFJ21227.1.
- Deoxyadenosine + Phosphate <=> Adenine + deoxyribose-1-phosphate in the cytosol. Deoxyadenosine:orthophosphate ribosyltransferase (EC 2.4.2.1), encoded by SFJ21227.1.
- H2O + H+ + Adenine => NH3 + HYXN in the cytosol. Adenine aminohydrolase (EC 3.5.4.2), encoded by SFJ47738.1.
- PRPP + HYXN => PPi + H+ + IMP in the cytosol. IMP:diphosphate phospho-D-ribosyltransferase (EC 2.4.2.8), encoded by SFJ38219.1.
- GTP + L-Aspartate + IMP => Phosphate + GDP + 2 H+ + Adenylosuccinate in the cytosol. IMP:L-aspartate ligase (GDP-forming) (EC 6.3.4.4), encoded by SFJ26882.1.
- Adenylosuccinate <=> AMP + Fumarate in the cytosol. N6-(1,2-dicarboxyethyl)AMP AMP-lyase (fumarate-forming) (EC 4.3.2.2), encoded by SFJ17370.1 or SFJ17370.1.
- SAICAR <=> H+ + Fumarate + AICAR in the cytosol. 1-(5'-Phosphoribosyl)-5-amino-4-(N-succinocarboxamide)-imidazole AMP-lyase (EC 4.3.2.2), encoded by SFJ17370.1.
- AICAR + PPi + H+ <=> 5-Amino-4-imidazolecarboxyamide + PRPP in the cytosol. 1-(5'-Phosphoribosyl)-5-amino-4-imidazolecarboxamide:pyrophosphate phosphoribosyltransferase (EC 2.4.2.7), encoded by SFJ47800.1 or SFI51980.1 or SFJ06184.1.
- PRPP + Adenine => PPi + AMP + H+ in the cytosol. AMP:diphosphate phospho-D-ribosyltransferase (EC 2.4.2.7, 2.4.2.8), encoded by SFJ47800.1 or SFI51980.1 or SFJ06184.1.
- H2O + L-Glutamine + PRPP => 5-Phosphoribosylamine + PPi + L-Glutamate + H+ in the cytosol. 5-phosphoribosylamine:diphosphate phospho-alpha-D-ribosyltransferase (glutamate-amidating) (EC 2.4.2.14), encoded by SFJ51832.1.
- ATP + Glycine + 5-Phosphoribosylamine => ADP + Phosphate + H+ + GAR in the cytosol. 5-Phospho-D-ribosylamine:glycine ligase (ADP-forming) (EC 6.3.4.13), encoded by SFJ51696.1.
- 10-Formyltetrahydrofolate + GAR <=> H+ + Tetrahydrofolate + N-Formyl-GAR in the cytosol. 10-Formyltetrahydrofolate:5'-phosphoribosylglycinamide formyltransferase (EC 2.1.2.2), encoded by SFJ51778.1.
- 10-Formyltetrahydrofolate + AICAR <=> Tetrahydrofolate + FAICAR in the cytosol. 10-Formyltetrahydrofolate:5'-phosphoribosyl-5-amino-4-imidazolecarboxamide formyltransferase (EC 2.1.2.3), encoded by SFJ51723.1.
- H2O + IMP <=> FAICAR in the cytosol. IMP 1,2-hydrolase (decyclizing) (EC 2.1.2.3, 3.5.4.10), encoded by SFJ51754.1.
- H2O + ATP + L-Glutamine + N-Formyl-GAR => ADP + Phosphate + L-Glutamate + H+ + 5'-Phosphoribosylformylglycinamidine in the cytosol. 5'-Phosphoribosylformylglycinamide:L-glutamine amido-ligase (ADP-forming) (EC 6.3.5.3), encoded by SFJ01844.1 and SFJ01844.1.
- 5'-Phosphoribosylformylglycinamidine + ATP => AIR + ADP + Phosphate + H+ in the cytosol. 2-(Formamido)-N1-(5-phosphoribosyl)acetamidine cyclo-ligase (ADP-forming) (EC 6.3.3.1), encoded by SFJ51801.1.
- XAN + PRPP => PPi + H+ + XMP in the cytosol. XMP:pyrophosphate phosphoribosyltransferase (EC 2.4.2.22, 2.4.2.8), encoded by SFJ12228.1.
- H2O + XMP => Xanthosine + Phosphate in the cytosol. Xanthosine 5'-phosphate phosphohydrolase (EC 3.1.3.5), encoded by SFJ56139.1.
- Phosphate + Xanthosine <=> XAN + Ribose 1-phosphate in the cytosol. Xanthosine:orthophosphate ribosyltransferase (EC 2.4.2.-, 2.4.2.1), encoded by SFJ21227.1.
- Phosphate + Inosine <=> Ribose 1-phosphate + HYXN in the cytosol. inosine:phosphate alpha-D-ribosyltransferase (EC 2.4.2.1, 2.4.2.15), encoded by SFJ21227.1.
- Deoxyinosine + Phosphate <=> HYXN + deoxyribose-1-phosphate in the cytosol. Deoxyinosine:orthophosphate ribosyltransferase (EC 2.4.2.1, 2.4.2.4), encoded by SFJ21227.1.
- Adenosine + Phosphate <=> Adenine + Ribose 1-phosphate in the cytosol. Adenosine:phosphate alpha-D-ribosyltransferase (EC 2.4.2.1), encoded by SFJ21227.1.
- H2O + NAD + IMP <=> NADH + H+ + XMP in the cytosol. IMP:NAD+ oxidoreductase (EC 1.1.1.205), encoded by SFI46569.1.
- H2O + IMP => Phosphate + Inosine in the cytosol. Inosine 5'-monophosphate phosphohydrolase (EC 3.1.3.5, 3.1.3.99), encoded by SFJ56139.1.
- Guanosine 3',5'-bis(diphosphate) + H2O => GDP + PPi in the cytosol. guanosine-3',5'-bis(diphosphate) 3'-diphosphohydrolase (EC 3.1.7.2), encoded by SFI74304.1.
- ITP + H2O => PPi + 2 H+ + IMP in the cytosol. Inosine 5'-triphosphate pyrophosphohydrolase (EC 3.6.1.-, 3.6.1.19, 3.6.1.8), encoded by SFI50309.1.
- ATP + AMP + H+ <=> 2 ADP in the cytosol. ATP:AMP phosphotransferase (EC 2.7.4.3), encoded by SFI81866.1.
- GTP + trdrd => H2O + dGTP + trdox in the cytosol. 2'-Deoxyguanosine 5'-triphosphate:oxydized-thioredoxin 2'-oxidoreductase (EC 1.17.4.2), encoded by SFJ46457.1 or SFJ46486.1.
- dGTP + Pyruvate <=> dGDP + Phosphoenolpyruvate + H+ in the cytosol. dGTP:pyruvate 2-O-phosphotransferase (EC 2.7.1.40), encoded by SFJ41177.1.
- Pyruvate + dATP <=> Phosphoenolpyruvate + H+ + dADP in the cytosol. dATP:pyruvate 2-O-phosphotransferase (EC 2.7.1.40), encoded by SFJ41177.1.
- dAMP + ATP + H+ <=> ADP + dADP in the cytosol. ATP:dAMP phosphotransferase (EC 2.7.4.11, 2.7.4.3), encoded by SFI81866.1.
- ATP + H+ + dGMP <=> ADP + dGDP in the cytosol. ATP:(d)GMP phosphotransferase (EC 2.7.4.12, 2.7.4.8), encoded by SFI87561.1.
- H2O + dGTP => PPi + 2 H+ + dGMP in the cytosol. 2'-Deoxyguanosine 5'-triphosphate diphosphohydrolase (EC 3.6.1.-, 3.6.1.19), encoded by SFJ57217.1.
- dGMP + H2O => Deoxyguanosine + Phosphate in the cytosol. 2'-Deoxyguanosine 5'-monophosphate phosphohydrolase (EC 3.1.3.5), encoded by SFJ56139.1.
- 5-phosphoribosyl-5-carboxyaminoimidazole <=> 5'-Phosphoribosyl-4-carboxy-5-aminoimidazole in the cytosol. 5-carboxyamino-1-(5-phospho-D-ribosyl)imidazole carboxymutase (EC 5.4.99.18), encoded by SFJ51897.1.
- 5'-Phosphoribosyl-4-carboxy-5-aminoimidazole + ATP + L-Aspartate => SAICAR + ADP + Phosphate + H+ in the cytosol. 1-(5-Phosphoribosyl)-5-amino-4-carboxyimidazole:L-aspartate ligase (ADP-forming) (EC 6.3.2.6), encoded by SFJ51863.1.
- ADPribose + H2O => AMP + 2 H+ + ribose-5-phosphate in the cytosol. ADPribose ribophosphohydrolase (EC 3.6.1.-, 3.6.1.13, 3.6.1.21), encoded by SFJ35358.1.
- Pyruvate + GTP => GDP + Phosphoenolpyruvate + H+ in the cytosol. GTP:pyruvate 2-O-phosphotransferase (EC 2.7.1.40), encoded by SFJ41177.1.
- ATP + GTP => Guanosine 5'-triphosphate,3'-diphosphate + AMP + 2 H+ in the cytosol. ATP:GTP 3'-diphosphotransferase (EC 2.7.6.5), encoded by SFI74304.1.
- H2O + GTP => Phosphate + GDP + H+ in the cytosol. GTP phosphohydrolase (vesicle-releasing) (EC 3.6.1.15, 3.6.1.5, 3.6.5.1), encoded by SFI88009.1.
- H2O + dAMP => Phosphate + Deoxyadenosine in the cytosol. 2'-Deoxyadenosine 5'-monophosphate phosphohydrolase (EC 3.1.3.5), encoded by SFJ56139.1.
- H2O + GTP => PPi + 2 H+ + GMP in the cytosol. GTP diphosphohydrolase (diphosphate-forming) (EC 3.6.1.19, 3.6.1.8), encoded by SFJ57217.1.
- GDP + trdrd => H2O + dGDP + trdox in the cytosol. 2'-Deoxyguanosine 5'-diphosphate:oxidized-thioredoxin 2'-oxidoreductase (EC 1.17.4.1), encoded by SFI61885.1 or SFJ20753.1.
- H2O + ATP => PPi + AMP + 2 H+ in the cytosol. ATP diphosphohydrolase (diphosphate-forming) (EC 3.6.1.8), encoded by SFJ57217.1.
- dITP + H2O => dIMP + PPi + 2 H+ in the cytosol. 2'-Deoxyinosine-5'-triphosphate pyrophosphohydrolase (EC 3.6.1.-, 3.6.1.19), encoded by SFI50309.1.
- ATP + trdrd => H2O + dATP + trdox in the cytosol. 2'-Deoxyadenosine 5'-triphosphate:oxydized-thioredoxin 2'-oxidoreductase (EC 1.17.4.2), encoded by SFJ46457.1 or SFJ46486.1.
- 5-Hydroxy-2-oxo-4-ureido-2,5-dihydro-1H-imidazole-5-carboxylate => (R)-Allantoin + CO2 in the cytosol. rxn04457, no gene assigned.
- ATP + GDP => ADP + GTP in the cytosol. ATP:GDP phosphotransferase (EC 2.7.4.6), no gene assigned.